Propanoate metabolism - Enterococcus faecalis V583
KEGG pathway efa00640
Organism: Enterococcus faecalis V583 (Prokaryotes > Bacteria > Bacilli > Enterococcus)
The steps and any description are KEGG's general ones. This genome's genes are matched to them by orthology.
Class: Metabolism > Carbohydrate metabolism

Reactions
  Propanoyl phosphate <=> Propanoyl-CoA. Propanoyl-CoA + Orthophosphate <=> Propanoyl phosphate + CoA (R00921, EC 2.3.1.8). Catalysed by phosphate acetyltransferase: pta (EF0949).
  2-Oxobutanoate <=> Propanoyl-CoA. 2-Oxobutanoate + CoA <=> Propanoyl-CoA + Formate (R06987, EC 2.3.1.54). Catalysed by formate C-acetyltransferase: pflB (EF1613).
  Thiamin diphosphate + 2-Oxobutanoate => 2-(alpha-Hydroxypropyl)thiamine diphosphate. 2-Oxobutanoate + Thiamin diphosphate <=> 2-(alpha-Hydroxypropyl)thiamine diphosphate + CO2 (R10996, EC 1.2.4.4). Catalysed by 2-oxoisovalerate dehydrogenase E1 component subunit alpha: bkdA (EF1660); 2-oxoisovalerate dehydrogenase E1 component subunit beta: bkdB (EF1659).
  2-(alpha-Hydroxypropyl)thiamine diphosphate + Enzyme N6-(lipoyl)lysine <=> Enzyme N6-(S-propyldihydrolipoyl)lysine + Thiamin diphosphate (R10997, EC 1.2.4.4). Catalysed by 2-oxoisovalerate dehydrogenase E1 component subunit alpha: bkdA; 2-oxoisovalerate dehydrogenase E1 component subunit beta: bkdB.
  Enzyme N6-(S-propyldihydrolipoyl)lysine => Enzyme N6-(dihydrolipoyl)lysine + Propanoyl-CoA. Propanoyl-CoA + Enzyme N6-(dihydrolipoyl)lysine <=> CoA + Enzyme N6-(S-propyldihydrolipoyl)lysine (R10998, EC 2.3.1.168). Catalysed by 2-oxoisovalerate dehydrogenase E2 component (dihydrolipoyl transacylase): bkdC (EF1658).
  Enzyme N6-(dihydrolipoyl)lysine => Enzyme N6-(lipoyl)lysine. Enzyme N6-(dihydrolipoyl)lysine + NAD+ <=> Enzyme N6-(lipoyl)lysine + NADH + H+ (R07618, EC 1.8.1.4). Catalysed by dihydrolipoyl dehydrogenase: lpdA (EF1356), bkdD (EF1661).
  Propanoate <=> Propanoyl phosphate. ATP + Propanoate <=> ADP + Propanoyl phosphate (R01353, EC 2.7.2.1). Catalysed by acetate kinase: ackA (EF1983).
  Propenoyl-CoA => Propanoyl-CoA. Propanoyl-CoA + NADP+ <=> Propenoyl-CoA + NADPH + H+ (R00919, EC 1.3.1.-). Catalysed by acrylyl-CoA reductase (NADPH): EF2654.
  Acetyl-CoA => Malonyl-CoA. ATP + Acetyl-CoA + HCO3- <=> ADP + Orthophosphate + Malonyl-CoA (R00742, EC 6.4.1.2). Catalysed by acetyl-CoA carboxylase, biotin carboxylase subunit: accC (EF2877); acetyl-CoA carboxylase carboxyl transferase subunit alpha: accA (EF2875); acetyl-CoA carboxylase carboxyl transferase subunit beta: accD (EF2876); acetyl-CoA carboxylase biotin carboxyl carrier protein: accB (EF2879).
  2-Hydroxybutanoic acid <=> 2-Oxobutanoate. 2-Hydroxybutanoic acid + NAD+ <=> 2-Oxobutanoate + NADH + H+ (R01000, EC 1.1.1.27). Catalysed by L-lactate dehydrogenase: ldh-1 (EF0255), ldh-2 (EF0641).
  Glycerone phosphate => Methylglyoxal. Glycerone phosphate <=> Methylglyoxal + Orthophosphate (R01016, EC 4.2.3.3). Catalysed by methylglyoxal synthase: mgsA (EF0939).
  Hydroxyacetone => Propane-1,2-diol. Propane-1,2-diol + NAD+ <=> Hydroxyacetone + NADH + H+ (R10717, EC 1.1.1.6). Catalysed by glycerol dehydrogenase: gldA (EF1358).
  (S)-Lactaldehyde <=> Methylglyoxal. (S)-Lactaldehyde + NADP+ <=> Methylglyoxal + NADPH + H+ (R02260, EC 1.1.1.283). Catalysed by methylglyoxal/glyoxal reductase: EF0629, EF1138.
  (S)-Lactaldehyde <=> Methylglyoxal. (S)-Lactaldehyde + NAD+ <=> Methylglyoxal + NADH + H+ (R10715, EC 1.1.1.6). Catalysed by glycerol dehydrogenase: gldA.
